myb71 (jotech/gapseq): CDP-diacylglycerol biosynthesis III
Organism: an organism or community that the file does not name
34 reactions and 2 genes.

reaction | equation | compartment | EC | gene rule | PMID
rxn00611_c0: sn-Glycerol-3-phosphate:NAD+ 2-oxidoreductase | H+ + NADH + Glycerone-phosphate → NAD + Glycerol-3-phosphate | cytosol | 1.1.1.94 | MYb71_1_2456 | -
rxn00612_c0: sn-Glycerol-3-phosphate:NADP+ 2-oxidoreductase | H+ + NADPH + Glycerone-phosphate → NADP + Glycerol-3-phosphate | cytosol | 1.1.1.94 | MYb71_1_2456 | -
rxn06141_c0: Acyl-CoA:2-acyl-sn-glycerol-3-phosphate O-acyltransferase | Acyl-CoA + 2-Acyl-sn-glycerol 3-phosphate → H+ + CoA + 1,2-diacyl-sn-glycerol 3-phosphate | cytosol | 2.3.1.51 | - | -
rxn06043_c0: CTP:phosphatidate cytidyltransferase | CTP + 1,2-diacyl-sn-glycerol 3-phosphate ⇌ PPi + H+ + CDP-diacylglycerol | cytosol | 2.7.7.41 | MYb71_1_1483 | -
rxn08083_c0: 1-tetradecanoyl-sn-glycerol 3-phosphate O-acyltransferase (n-C12:0) | H+ + Dodecanoyl-ACP + 1-dodecanoyl-sn-glycerol 3-phosphate → ACP + 1,2-didodecanoyl-sn-glycerol 3-phosphate | cytosol | 2.3.1.51 | - | -
rxn08084_c0: 1-tetradecanoyl-sn-glycerol 3-phosphate O-acyltransferase (n-C14:0) | H+ + Myristoyl-ACP + 1-tetradecanoyl-sn-glycerol 3-phosphate ⇌ ACP + 1,2-ditetradecanoyl-sn-glycerol 3-phosphate | cytosol | 2.3.1.51 | - | -
rxn08307_c0: CDP-diacylglycerol synthetase (n-C14:0) | CTP + 1,2-ditetradecanoyl-sn-glycerol 3-phosphate → PPi + H+ + CDP-1,2-ditetradecanoylglycerol | cytosol | 2.7.7.41 | MYb71_1_1483 | -
rxn08306_c0: CDP-diacylglycerol synthetase (n-C12:0) | CTP + 1,2-didodecanoyl-sn-glycerol 3-phosphate → PPi + H+ + CDP-1,2-didodecanoylglycerol | cytosol | 2.7.7.41 | MYb71_1_1483 | -
rxn08085_c0: 1-tetradec-7-enoyl-sn-glycerol 3-phosphate O-acyltransferase (n-C14:1) | Tetradecenoyl-ACP + 1-tetradec-7-enoyl-sn-glycerol 3-phosphate → ACP + 1,2-ditetradec-7-enoyl-sn-glycerol 3-phosphate | cytosol | 2.3.1.51 | - | -
rxn08308_c0: CDP-diacylglycerol synthetase (n-C14:1) | CTP + 1,2-ditetradec-7-enoyl-sn-glycerol 3-phosphate → PPi + H+ + CDP-1,2-ditetradec-7-enoylglycerol | cytosol | 2.7.7.41 | MYb71_1_1483 | -
rxn08086_c0: 1-hexadecanoyl-sn-glycerol 3-phosphate O-acyltransferase (n-C16:0) | Palmitoyl-ACP + 1-hexadecanoyl-sn-glycerol 3-phosphate → ACP + 1,2-dihexadecanoyl-sn-glycerol 3-phosphate | cytosol | 2.3.1.51 | - | -
rxn08309_c0: CDP-diacylglycerol synthetase (n-C16:0) | CTP + 1,2-dihexadecanoyl-sn-glycerol 3-phosphate → PPi + H+ + CDP-1,2-dihexadecanoylglycerol | cytosol | 2.7.7.41 | MYb71_1_1483 | -
rxn08087_c0: 1-hexadec-7-enoyl-sn-glycerol 3-phosphate O-acyltransferase (n-C16:1) | Hexadecenoyl-ACP + 1-hexadec-9-enoyl-sn-glycerol 3-phosphate → ACP + 1,2-dihexadec-9-enoyl-sn-glycerol 3-phosphate | cytosol | 2.3.1.51 | - | -
rxn08310_c0: CDP-diacylglycerol synthetase (n-C16:1) | CTP + 1,2-dihexadec-9-enoyl-sn-glycerol 3-phosphate → PPi + H+ + CDP-1,2-dihexadec-9-enoylglycerol | cytosol | 2.7.7.41 | MYb71_1_1483 | -
rxn08088_c0: 1-octadecanoyl-sn-glycerol 3-phosphate O-acyltransferase (n-C18:0) | H+ + Octadecanoyl-ACP + 1-octadecanoyl-sn-glycerol 3-phosphate → ACP + 1,2-dioctadecanoyl-sn-glycerol 3-phosphate | cytosol | 2.3.1.51 | - | -
rxn08311_c0: CDP-diacylglycerol synthetase (n-C18:0) | CTP + 1,2-dioctadecanoyl-sn-glycerol 3-phosphate → PPi + H+ + CDP-1,2-dioctadecanoylglycerol | cytosol | 2.7.7.41 | MYb71_1_1483 | -
rxn08089_c0: 1-octadec-7-enoyl-sn-glycerol 3-phosphate O-acyltransferase (n-C18:1) | Octadecenoyl-ACP + 1-octadec-11-enoyl-sn-glycerol 3-phosphate → ACP + 1,2-dioctadec-11-enoyl-sn-glycerol 3-phosphate | cytosol | 2.3.1.51 | - | -
rxn08312_c0: CDP-diacylglycerol synthetase (n-C18:1) | CTP + 1,2-dioctadec-11-enoyl-sn-glycerol 3-phosphate → PPi + H+ + CDP-1,2-dioctadec-11-enoylglycerol | cytosol | 2.7.7.41 | MYb71_1_1483 | -
rxn10211_c0: palmitoyl-1-acylglycerol-3-phosphate O-acyltransferase | Palmitoyl-CoA + 1-hexadecanoyl-sn-glycerol 3-phosphate → CoA + 1,2-dihexadecanoyl-sn-glycerol 3-phosphate | cytosol | 2.3.1.51 | - | -
rxn10212_c0: myristoyl-1-acylglycerol-3-phosphate O-acyltransferase | H+ + Myristoyl-CoA + 1-tetradecanoyl-sn-glycerol 3-phosphate → CoA + 1,2-ditetradecanoyl-sn-glycerol 3-phosphate | cytosol | 2.3.1.51 | - | -
rxn10213_c0: stearoyl-1-acylglycerol-3-phosphate O-acyltransferase | H+ + strcoa + 1-octadecanoyl-sn-glycerol 3-phosphate → CoA + 1,2-dioctadecanoyl-sn-glycerol 3-phosphate | cytosol | 2.3.1.51 | - | -
rxn10214_c0: isoheptadecanoyl-1-acylglycerol-3-phosphate O-acyltransferase | fa11coa + 1-isoheptadecanoyl-sn-glycerol 3-phosphate → H+ + CoA + 1,2-diisoheptadecanoyl-sn-glycerol 3-phosphate | cytosol | 2.3.1.51 | - | -
rxn10220_c0: isoheptadecanoyl-phosphatidate cytidylyltransferase | CTP + 1,2-diisoheptadecanoyl-sn-glycerol 3-phosphate ⇌ PPi + H+ + CDP-1,2-diisoheptadecanoylglycerol | cytosol | 2.7.7.41 | MYb71_1_1483 | -
rxn10215_c0: anteisoheptadecanoyl-1-acylglycerol-3-phosphate O-acyltransferase | fa12coa + 1-anteisoheptadecanoyl-sn-glycerol 3-phosphate → H+ + CoA + 1,2-dianteisoheptadecanoyl-sn-glycerol 3-phosphate | cytosol | 2.3.1.51 | - | -
rxn10221_c0: anteisoheptadecanoyl-phosphatidate cytidylyltransferase | CTP + 1,2-dianteisoheptadecanoyl-sn-glycerol 3-phosphate ⇌ PPi + H+ + CDP-1,2-dianteisoheptadecanoylglycerol | cytosol | 2.7.7.41 | MYb71_1_1483 | -
rxn10216_c0: isotetradecanoyl-1-acylglycerol-3-phosphate O-acyltransferase | fa1coa + 1-isotetradecanoyl-sn-glycerol 3-phosphate → H+ + CoA + 1,2-diisotetradecanoyl-sn-glycerol 3-phosphate | cytosol | 2.3.1.51 | - | -
rxn10222_c0: isotetradecanoyl-phosphatidate cytidylyltransferase | CTP + 1,2-diisotetradecanoyl-sn-glycerol 3-phosphate ⇌ PPi + H+ + CDP-1,2-diisotetradecanoylglycerol | cytosol | 2.7.7.41 | MYb71_1_1483 | -
rxn10217_c0: isopentadecanoyl-1-acylglycerol-3-phosphate O-acyltransferase | fa3coa + 1-isopentadecanoyl-sn-glycerol 3-phosphate → H+ + CoA + 1,2-diisopentadecanoyl-sn-glycerol 3-phosphate | cytosol | 2.3.1.51 | - | -
rxn10223_c0: isopentadecanoyl-phosphatidate cytidylyltransferase | CTP + 1,2-diisopentadecanoyl-sn-glycerol 3-phosphate ⇌ PPi + H+ + CDP-1,2-diisopentadecanoylglycerol | cytosol | 2.7.7.41 | MYb71_1_1483 | -
rxn10218_c0: anteisopentadecanoyl-1-acylglycerol-3-phosphate O-acyltransferase | fa4coa + 1-anteisopentadecanoyl-sn-glycerol 3-phosphate → H+ + CoA + 1,2-dianteisopentadecanoyl-sn-glycerol 3-phosphate | cytosol | 2.3.1.51 | - | -
rxn10224_c0: anteisopentadecanoyl-phosphatidate cytidylyltransferase | CTP + 1,2-dianteisopentadecanoyl-sn-glycerol 3-phosphate ⇌ PPi + H+ + CDP-1,2-dianteisopentadecanoylglycerol | cytosol | 2.7.7.41 | MYb71_1_1483 | -
rxn10219_c0: isohexadecanoyl-1-acylglycerol-3-phosphate O-acyltransferase | fa6coa + 1-isohexadecanoyl-sn-glycerol 3-phosphate → H+ + CoA + 1,2-diisohexadecanoyl-sn-glycerol 3-phosphate | cytosol | 2.3.1.51 | - | -
rxn10225_c0: isohexadecanoyl-phosphatidate cytidylyltransferase | CTP + 1,2-diisohexadecanoyl-sn-glycerol 3-phosphate ⇌ PPi + H+ + CDP-1,2-diisohexadecanoylglycerol | cytosol | 2.7.7.41 | MYb71_1_1483 | -
rxn10457_c0: CDP-2-O-(3'-hydroxy)geranyl-3-O-geranyl-sn-glycerol synthase | CTP + 2-O-(3’-hydroxy)geranyl-3-O-geranyl-sn-glycerol → PPi + CDP-2-O-(3’-hydroxy)geranyl-3-O-geranyl-sn-glycerol | cytosol | 2.7.7.41 | MYb71_1_1483 | -